Nicotinate and nicotinamide metabolism - Streptomyces sp. CMC78
KEGG pathway stcm00760
Organism: Streptomyces sp. CMC78 (Prokaryotes > Bacteria > Actinomycetota > Streptomyces)
The steps and any description are KEGG's general ones. This genome's genes are matched to them by orthology.
Only part of this genome's gene assignments is listed here.
Class: Metabolism > Metabolism of cofactors and vitamins

NAD biosynthesis, aspartate => quinolinate => NAD (module M00115, partly present)
1) L-Aspartate => Iminoaspartate. Reaction R00481 or R07410 or R07407.
2) Iminoaspartate => Quinolinate. Quinolinate + 2 H2O + Orthophosphate <=> Iminoaspartate + Glycerone phosphate (R04292, EC 2.5.1.72). Catalysed by quinolinate synthase: nadA (SCMC78_56020).
3) Quinolinate => Nicotinate D-ribonucleotide. Nicotinate D-ribonucleotide + Diphosphate + CO2 <=> Quinolinate + 5-Phospho-alpha-D-ribose 1-diphosphate (R03348, EC 2.4.2.19). Catalysed by nicotinate-nucleotide pyrophosphorylase (carboxylating): nadC (SCMC78_41340).
4) Nicotinate D-ribonucleotide <=> Deamino-NAD+. ATP + Nicotinate D-ribonucleotide <=> Diphosphate + Deamino-NAD+ (R03005, EC 2.7.7.1, 2.7.7.18). Catalysed by nicotinate-nucleotide adenylyltransferase: nadD (SCMC78_51480); HTH-type transcriptional regulator, transcriptional repressor of NAD biosynthesis genes: SCMC78_60070.
5) Deamino-NAD+ => NAD+. Reaction R00189 or R00257.

Further reactions
Deamino-NAD+ => Nicotinate D-ribonucleotide. Deamino-NAD+ + H2O <=> AMP + Nicotinate D-ribonucleotide (R03004, EC 3.6.1.22). Catalysed by NAD+ diphosphatase: nudC (SCMC78_21570).
NAD+ => Nicotinamide D-ribonucleotide. NAD+ + H2O <=> AMP + Nicotinamide D-ribonucleotide (R00103, EC 3.6.1.22). Catalysed by NAD+ diphosphatase: nudC.
Nicotinamide D-ribonucleotide <=> NAD+. ATP + Nicotinamide D-ribonucleotide <=> Diphosphate + NAD+ (R00137, EC 2.7.7.1, 2.7.7.18). Catalysed by nicotinate-nucleotide adenylyltransferase: nadD; HTH-type transcriptional regulator, transcriptional repressor of NAD biosynthesis genes: SCMC78_60070.
Nicotinamide-beta-riboside => Nicotinamide D-ribonucleotide. ATP + Nicotinamide-beta-riboside <=> ADP + Nicotinamide D-ribonucleotide (R02324, EC 2.7.1.22). Catalysed by HTH-type transcriptional regulator, transcriptional repressor of NAD biosynthesis genes: SCMC78_60070.
